Gut microbiome atlas model msp_0538: Pyruvate metabolism
Organism: Phascolarctobacterium succinatutens (metagenomic species pangenome msp_0538)
9 reactions.
The model file names no subsystems; reactions are grouped by the subsystem or pathway that their identifiers have in BiGG, VMH, KEGG or MetaCyc, so a group may be only a fragment of its pathway.

1. (S)-Malate:NADP+ oxidoreductase(oxaloacetate-decarboxylating), EC 1.1.1.38, 1.1.1.39, 1.1.1.40, 4.1.1.3
   NAD + L-Malate <=> NADH + CO2 + Pyruvate  (cytosol)

2. ATP:pyruvate,water phosphotransferase, EC 2.7.9.2
   H2O + ATP + Pyruvate => Phosphate + AMP + Phosphoenolpyruvate + H+  (cytosol)

3. NTP:pyruvate O2-phosphotransferase, EC 2.7.1.40
   Phosphoenolpyruvate + NDP => Pyruvate + NTP  (cytosol)

4. Acetyl-CoA:formate C-acetyltransferase, EC 2.3.1.54
   CoA + Pyruvate => Acetyl-CoA + Formate  (cytosol)

5. Acetyl-CoA:propanoate CoA-transferase, EC 2.8.3.1
   Acetyl-CoA + Propionate <=> Acetate + Propionyl-CoA  (cytosol)

6. (S)-Malate:NADP+ oxidoreductase(oxaloacetate-decarboxylating), EC 1.1.1.38, 1.1.1.39, 1.1.1.40, 4.1.1.3
   NADP + L-Malate <=> NADPH + CO2 + Pyruvate  (cytosol)

7. Oxaloacetate carboxy-lyase, EC 4.1.1.3
   Oxaloacetate + H+ => CO2 + Pyruvate  (cytosol)

8. S-(2-Hydroxyacyl)glutathione hydrolase, EC 3.1.2.6
   H2O + (R)-S-Lactoylglutathione => GSH + H+ + D-Lactate  (cytosol)

9. (R)-S-Lactoylglutathione methylglyoxal-lyase (isomerizing), EC 4.4.1.5
   (R)-S-Lactoylglutathione => GSH + 2-Oxopropanal  (cytosol)